acAMD-2_SEED_model (celawson87/reverseEcology): Purine metabolism
Organism: an organism or community that the file does not name
25 reactions and 19 genes.
The model file names no subsystems; reactions are grouped by the subsystem or pathway that their identifiers have in BiGG, VMH, KEGG or MetaCyc, so a group may be only a fragment of its pathway.

reaction | equation | compartment | EC | gene rule | PMID
IMP 1,2-hydrolase (decyclizing) | IMP + H2O <-> FAICAR | cytosol_0 | 3.5.4.10 | acAMD-2_CDS_659 and acAMD-2_CDS_659 | -
10-Formyltetrahydrofolate:5'-phosphoribosyl-5-amino-4- | 10-Formyltetrahydrofolate + AICAR <-> Tetrahydrofolate + FAICAR | cytosol_0 | 2.1.2.3 | acAMD-2_CDS_659 and acAMD-2_CDS_659 | -
10-Formyltetrahydrofolate:5'-phosphoribosylglycinamide | 10-Formyltetrahydrofolate + GAR <-> H+ + Tetrahydrofolate + N-Formyl-GAR | cytosol_0 | 2.1.2.2 | acAMD-2_CDS_660 | -
5'-Phosphoribosylformylglycinamide:L-glutamine amido-ligase | ATP + H2O + L-Glutamine + N-Formyl-GAR -> H+ + 5'-Phosphoribosylformylglycinamidine + Phosphate + L-Glutamate + ADP | cytosol_0 | 6.3.5.3 | acAMD-2_CDS_615 and acAMD-2_CDS_613 and acAMD-2_CDS_614 | -
2-(Formamido)-N1-(5-phosphoribosyl)acetamidine cyclo-ligase | ATP + 5'-Phosphoribosylformylglycinamidine <-> H+ + Phosphate + ADP + AIR | cytosol_0 | 6.3.3.1 | acAMD-2_CDS_607 | -
ATP:AMP phosphotransferase | dAMP + ATP <-> dADP + ADP | cytosol_0 | 2.7.4.3 | acAMD-2_CDS_703 | -
ATP:nucleoside-diphosphate phosphatransferase | ATP + dADP <-> dATP + ADP | cytosol_0 | 2.7.4.6 | acAMD-2_CDS_502 | -
ATP:adenosine 5'-phosphotransferase | ATP + Adenosine <-> AMP + ADP | cytosol_0 | 2.7.1.20 | acAMD-2_CDS_110 | -
1-(5-Phosphoribosyl)-5-amino-4-carboxyimidazole:L-aspartate ligase | 5'-Phosphoribosyl-4-carboxy-5-aminoimidazole + ATP + L-Aspartate -> 2 H+ + Phosphate + ADP + SAICAR | cytosol_0 | 6.3.2.6 | acAMD-2_CDS_617 | -
1-(5'-Phosphoribosyl)-5-amino-4-(N-succinocarboxamide)-imidazole | SAICAR <-> AICAR + Fumarate | cytosol_0 | 4.3.2.2 | acAMD-2_CDS_618 | -
N6-(1,2-Dicarboxyethyl)AMP AMP-lyase | Adenylosuccinate <-> AMP + Fumarate | cytosol_0 | 4.3.2.2 | acAMD-2_CDS_618 | -
ATP:nucleoside-diphosphate phosphatransferase | ATP + IDP <-> ITP + ADP | cytosol_0 | 2.7.4.6 | acAMD-2_CDS_502 | -
5-Phosphoribosylamine:pyrophosphate phosphoribosyltransferase | H2O + L-Glutamine + PRPP -> 5-Phosphoribosylamine + PPi + L-Glutamate | cytosol_0 | 2.4.2.14 | acAMD-2_CDS_608 | -
5-Phospho-D-ribosylamine:glycine ligase (ADP-forming) | ATP + 5-Phosphoribosylamine + Glycine -> H+ + GAR + Phosphate + ADP | cytosol_0 | 6.3.4.13 | acAMD-2_CDS_620 | -
IMP:NAD+ oxidoreductase | IMP + H2O + NAD <-> H+ + XMP + NADH | cytosol_0 | 1.1.1.205 | acAMD-2_CDS_672 | -
Xanthosine-5'-phosphate:L-glutamine amido-ligase (AMP-forming) | ATP + XMP + H2O + L-Glutamine -> H+ + AMP + GMP + PPi + L-Glutamate | cytosol_0 | 6.3.5.2 | acAMD-2_CDS_671 | -
ATP:AMP phosphotransferase | AMP + ATP <-> 2 ADP | cytosol_0 | 2.7.4.3 | acAMD-2_CDS_703 | -
1-(5-Phospho-D-ribosyl)-5-amino-4-imidazolecarboxylate carboxy-lyase | 5'-Phosphoribosyl-4-carboxy-5-aminoimidazole + H+ -> CO2 + AIR | cytosol_0 | 4.1.1.21 | acAMD-2_CDS_635 or acAMD-2_CDS_634 | -
IMP:L-aspartate ligase (GDP-forming) | IMP + L-Aspartate + GTP -> 2 H+ + Phosphate + Adenylosuccinate + GDP | cytosol_0 | 6.3.4.4 | acAMD-2_CDS_621 | -
ATP pyrophosphate-lyase (cyclizing) | ATP -> cAMP + PPi | cytosol_0 | 4.6.1.1 | acAMD-2_CDS_771 | -
ATP:nucleoside-diphosphate phosphatransferase | ATP + dGDP <-> dGTP + ADP | cytosol_0 | 2.7.4.6 | acAMD-2_CDS_502 | -
ATP:nucleoside-diphosphate phosphatransferase | ATP + GDP <-> GTP + ADP | cytosol_0 | 2.7.4.6 | acAMD-2_CDS_502 | -
ATP phosphohydrolase (protein-secreting) | ATP + H2O -> H+ + Phosphate + ADP | cytosol_0 | 3.6.3.50 | unknown gene | -
rxn04457 | H+ + 5-Hydroxy-2-oxo-4-ureido-2,5-dihydro-1H-imidazole-5-carboxylate -> CO2 + (R)-Allantoin | cytosol_0 | - | unknown gene | -
rxn04456 | H+ + 5-Hydroxy-2-oxo-4-ureido-2,5-dihydro-1H-imidazole-5-carboxylate -> Allantoin + CO2 | cytosol_0 | 4.1.1.- | unknown gene | -

Genes: acAMD-2_CDS_607, acAMD-2_CDS_659, acAMD-2_CDS_502, acAMD-2_CDS_703, acAMD-2_CDS_110, acAMD-2_CDS_618, acAMD-2_CDS_617, acAMD-2_CDS_615, acAMD-2_CDS_613, acAMD-2_CDS_614, acAMD-2_CDS_671, acAMD-2_CDS_608, acAMD-2_CDS_672, acAMD-2_CDS_635, acAMD-2_CDS_634, acAMD-2_CDS_621, acAMD-2_CDS_771, acAMD-2_CDS_660, acAMD-2_CDS_620